iS_1188 (pascalaldo/bigg_models_data): tRNA Charging
Organism: an organism or community that the file does not name
22 reactions and 23 genes.

1. Alanyl-tRNA synthetase, EC 6.1.1.7
   tRNA(Ala) + ATP + L-Alanine => L-Alanyl-tRNA(Ala) + Diphosphate + AMP  (cytosol)
   Genes: S2911

2. Arginyl-tRNA synthetase, EC 6.1.1.19
   tRNA(Arg) + ATP + L-Arginine => L-Arginyl-tRNA(Arg) + Diphosphate + AMP  (cytosol)
   Genes: S2007

3. Asparaginyl-tRNA synthetase, EC 6.1.1.22
   ATP + tRNA(Asn) + L-Asparagine => L-Asparaginyl-tRNA(Asn) + Diphosphate + AMP  (cytosol)
   Genes: S0991

4. Aspartyl-tRNA synthetase, EC 6.1.1.12, 6.1.1.23
   L-Aspartate + ATP + tRNA(Asp) => L-Aspartyl-tRNA(Asp) + Diphosphate + AMP  (cytosol)
   Genes: S1942

5. Cysteinyl-tRNA synthetase, EC 6.1.1.15, 6.1.1.16
   tRNA(Cys) + L-Cysteine + ATP => L-Cysteinyl-tRNA(Cys) + Diphosphate + AMP  (cytosol)
   Genes: S0465

6. Glutaminyl-tRNA synthetase, EC 6.1.1.18
   ATP + tRNA(Gln) + L-Glutamine => Diphosphate + AMP + L-Glutaminyl-tRNA(Gln)  (cytosol)
   Genes: S0624

7. Glycyl-tRNA synthetase, EC 6.1.1.14
   Glycine + tRNA(Gly) + ATP => Glycyl-tRNA(Gly) + Diphosphate + AMP  (cytosol)
   Genes: S4166 and S4165

8. Histidyl-tRNA synthetase, EC 6.1.1.21
   ATP + tRNA(His) + L-Histidine => L-Histidyl-tRNA(His) + Diphosphate + AMP  (cytosol)
   Genes: S2732

9. Isoleucyl-tRNA synthetase, EC 6.1.1.5
   L-Isoleucine + ATP + tRNA(Ile) => L-Isoleucyl-tRNA(Ile) + Diphosphate + AMP  (cytosol)
   Genes: S0025

10. Leucyl-tRNA synthetase, EC 6.1.1.4
   tRNA(Leu) + L-Leucine + ATP => L-Leucyl-tRNA(Leu) + AMP + Diphosphate  (cytosol)
   Genes: S0661

11. Lysyl-tRNA synthetase, EC 6.1.1.6
   L-Lysine + ATP + tRNA(Lys) => Diphosphate + L-Lysine-tRNA (Lys) + AMP  (cytosol)
   Genes: S3075

12. Methionyl-tRNA synthetase, EC 6.1.1.10
   tRNA(Met) + ATP + L-Methionine => Diphosphate + L-Methionyl-tRNA (Met) + AMP  (cytosol)
   Genes: S2303

13. Methionyl-tRNA formyltransferase, EC 2.1.2.9
   10-Formyltetrahydrofolate + L-Methionyl-tRNA (Met) => 5,6,7,8-Tetrahydrofolate + H+ + N-Formylmethionyl-tRNA  (cytosol)
   Genes: S3544

14. Phenylalanyl-tRNA synthetase, EC 6.1.1.20
   tRNA(Phe) + ATP + L-Phenylalanine => AMP + Diphosphate + L-Phenylalanyl-tRNA(Phe)  (cytosol)
   Genes: S1635 and S1634

15. Prolyl-tRNA synthetase, EC 6.1.1.15
   L-Proline + tRNA(Pro) + ATP => L-Prolyl-tRNA(Pro) + Diphosphate + AMP  (cytosol)
   Genes: S0187

16. Seryl-tRNA synthetase, EC 6.1.1.11
   L-Serine + tRNA(Ser) + ATP => AMP + Diphosphate + L-Seryl-tRNA(Ser)  (cytosol)
   Genes: S0893

17. Seryl-tRNA synthetase (selenocystein), EC 6.1.1.11
   L-Serine + ATP + tRNA(SeCys) => L-Seryl-tRNA(Sec) + Diphosphate + AMP  (cytosol)
   Genes: S0893

18. selenocysteine synthase, EC 2.9.1.1
   L-Seryl-tRNA(Sec) + Selenophosphate => H+ + L-Selenocysteinyl-tRNA(Sec) + Phosphate  (cytosol)
   Genes: S4139

19. Threonyl-tRNA synthetase, EC 6.1.1.3
   L-Threonine + ATP + tRNA(Thr) => L-Threonyl-tRNA(Thr) + Diphosphate + AMP  (cytosol)
   Genes: S1630

20. Tryptophanyl-tRNA synthetase, EC 6.1.1.2
   tRNA(Trp) + ATP + L-Tryptophan => L-Tryptophanyl-tRNA(Trp) + AMP + Diphosphate  (cytosol)
   Genes: S4360

21. tyrosyl-tRNA synthetase, EC 6.1.1.1
   tRNA(Tyr) + ATP + L-Tyrosine => L-Tyrosyl-tRNA(Tyr) + AMP + Diphosphate  (cytosol)
   Genes: S1794

22. Valyl-tRNA synthetase, EC 6.1.1.9
   tRNA(Val) + ATP + L-Valine => Diphosphate + AMP + L-Valyl-tRNA(Val)  (cytosol)
   Genes: S4492

Genes: S2911, S2007, S0991, S1942, S0465, S3544, S0624, S4166, S4165, S2732, S0025, S0661, S3075, S2303, S1635, S1634, S0187, S4139, S0893, S1630, S4360, S1794, S4492